Peptidoglycan biosynthesis in an organism or community that the file does not name
Subsystem of model1 (xw685813-arch/ecixeh674), a genome-scale metabolic model of an organism or community that the file does not name. It holds 8 reactions and 7 genes.
The model file names no subsystems; reactions are grouped by the subsystem or pathway that their identifiers have in BiGG, VMH, KEGG or MetaCyc, so a group may be only a fragment of its pathway.

1. UDP-N-acetylmuramoyl-L-alanyl-D-glutamyl-L-lysine:alanyl-D-alanine (rxn03141_c0), EC 6.3.2.10
   ATP + Ala-Ala + UDP-N-acetylmuramoyl-L-alanyl-gamma-D-glutamyl-L-lysine => ADP + Phosphate + H+ + UDPMurAc(oyl-L-Ala-D-gamma-Glu-L-Lys-D-Ala-D-Ala)  (cytosol)
   Genes: yuan-3zusi.CDS.465

2. UDPMurAc(oyl-L-Ala-D-gamma-Glu-L-Lys-D-Ala-D-Ala):undecaprenyl-phosphate phospho-N-acetylmuramoyl-pentapeptide-transferase (rxn03903_c0), EC 2.7.8.13
   Undecaprenylphosphate + UDPMurAc(oyl-L-Ala-D-gamma-Glu-L-Lys-D-Ala-D-Ala) <=> UMP + MurAc(oyl-L-Ala-D-gamma-Glu-L-Lys-D-Ala-D-Ala)-diphospho- undecaprenol  (cytosol)
   Genes: yuan-3zusi.CDS.466

3. UDP-N-acetylmuramoyl-L-alanyl-gamma-D-glutamyl-meso-2,6-diaminopimeloyl-D-alanyl-D-alanine:undecaprenyl-phosphate phospho-N-acetylmuramoyl-pentapeptide-transferase (rxn03904_c0), EC 2.7.8.13
   Undecaprenylphosphate + UDP-N-acetylmuramoyl-L-alanyl-D-glutamyl-6-carboxy-L-lysyl-D-alanyl- D-alanine <=> UMP + Undecaprenyl-diphospho-N-acetylmuramoyl-L-alanyl-D-glutamyl-meso-2-6-diaminopimeloyl-D-alanyl-D-alanine  (cytosol)
   Genes: yuan-3zusi.CDS.466

4. UDP-N-acetyl-D-glucosamine:undecaprenyl-diphospho-N-acetylmuramoyl-L-alanyl-gamma-D-glutamyl-meso-2,6-diaminopimeloyl-D-alanyl-D-alanine 4-beta-N-acetylglucosaminlytransferase (rxn03408_c0), EC 2.4.1.227
   UDP-N-acetylglucosamine + Undecaprenyl-diphospho-N-acetylmuramoyl-L-alanyl-D-glutamyl-meso-2-6-diaminopimeloyl-D-alanyl-D-alanine <=> UDP + Undecaprenyl-diphospho-N-acetylmuramoyl--N-acetylglucosamine-L-ala-D-glu-meso-2-6-diaminopimeloyl-D-ala-D-ala  (cytosol)
   Genes: yuan-3zusi.CDS.2425

5. Undecaprenyl-diphospho-N-acetylmuramoyl-(N-acetylglucosamine)- (rxn03409_c0), EC 6.3.1.2
   ATP + NH3 + Undecaprenyl-diphospho-N-acetylmuramoyl--N-acetylglucosamine-L-ala-D-glu-meso-2-6-diaminopimeloyl-D-ala-D-ala => ADP + Phosphate + H+ + Undecaprenyl-diphospho-N-acetylmuramoyl-(N-acetylglucosamine)-L-alanyl-D-glutaminyl-meso-2,6-diaminopimeloyl-D-alanyl-D-alanine  (cytosol)
   Genes: yuan-3zusi.CDS.2491

6. UDP-N-acetyl-D-glucosamine:N-acetyl-alpha-D-muramyl(oyl-L-Ala-gamma-D-Glu-L-Lys-D-Ala-D-Ala)-diphosphoundecaprenol 4-beta-N-acetylglucosaminlytransferase (rxn03933_c0), EC 2.4.1.227
   UDP-N-acetylglucosamine + MurAc(oyl-L-Ala-D-gamma-Glu-L-Lys-D-Ala-D-Ala)-diphospho- undecaprenol <=> UDP + Undecaprenyl-diphospho-N-acetylmuramoyl-(N-acetylglucosamine)-L-alanyl-gamma-D-glutamyl-L-lysyl-D-alanyl-D-alanine  (cytosol)
   Genes: yuan-3zusi.CDS.2425

7. Undecaprenyl-diphospho-N-acetylmuramoyl-(N-acetylglucosamine)-L-alanyl-gamma-D-glutamyl-L-lysyl-D-alanyl-D-alanine:ammonia ligase (ADP-forming) (rxn03407_c0), EC 6.3.5.-
   ATP + NH3 + Undecaprenyl-diphospho-N-acetylmuramoyl-(N-acetylglucosamine)-L-alanyl-gamma-D-glutamyl-L-lysyl-D-alanyl-D-alanine => ADP + Phosphate + H+ + Undecaprenyl-diphospho-N-acetylmuramoyl-(N-acetylglucosamine)-L-alanyl-D-isoglutaminyl-L-lysyl-D-alanyl-D-alanine  (cytosol)
   Genes: yuan-3zusi.CDS.2491

8. Undecaprenyl-diphosphate phosphohydrolase (rxn03901_c0), EC 3.6.1.27
   H2O + Bactoprenyl diphosphate => Phosphate + 2 H+ + Undecaprenylphosphate  (cytosol)
   Genes: yuan-3zusi.CDS.625 and yuan-3zusi.CDS.1558 and yuan-3zusi.CDS.66

Genes: yuan-3zusi.CDS.2425, yuan-3zusi.CDS.466, yuan-3zusi.CDS.2491, yuan-3zusi.CDS.465, yuan-3zusi.CDS.625, yuan-3zusi.CDS.1558, yuan-3zusi.CDS.66